Glycolysis/gluconeogenesis in Escherichia coli KTE49
Subsystem of AGORA2 Escherichia coli KTE49, a genome-scale metabolic model of Escherichia coli KTE49, version 2.01. It holds 38 reactions and 75 genes.

1. 6-phospho-beta-glucosidase, EC 3.2.1.86
   H2O + Salicin 6-phosphate -> 2-(Hydroxymethyl)phenol + D-Glucose 6-phosphate  (cytosol)
   Genes: WP_000643260.1 or WP_001296350.1 or A1S7_RS01720 or WP_000078748.1 or A1S7_RS06175

2. alpha-D-Glucose 6-phosphate ketol-isomerase, EC 5.3.1.9
   D-Glucose 6-phosphate <-> beta-D-glucose 6-phosphate  (cytosol)
   Genes: WP_000789981.1 or A1S7_RS23385

3. beta-D-Glucose 6-phosphate ketol-isomerase, EC 5.3.1.9
   beta-D-glucose 6-phosphate <-> D-Fructose 6-phosphate  (cytosol)
   Genes: WP_000789981.1 or A1S7_RS23385

4. Phosphofructokinase, EC 2.7.1.11
   ATP + D-Fructose 6-phosphate -> ADP + D-Fructose 1,6-bisphosphate + H+  (cytosol)
   Genes: 1182656.3.2552_23.peg or 1182656.3.5071_22.peg

5. Fructose-Bisphosphate Aldolase, EC 4.1.2.13
   D-Fructose 1,6-bisphosphate <-> Dihydroxyacetone phosphate + Glyceraldehyde 3-phosphate  (cytosol)
   Genes: 1182656.3.3090_4.peg or 1182656.3.3880_5.peg or 1182656.3.4564_5.peg

6. Triose-Phosphate Isomerase, EC 5.3.1.1
   Dihydroxyacetone phosphate <-> Glyceraldehyde 3-phosphate  (cytosol)
   Genes: 1182656.3.5074_45.peg

7. Glyceraldehyde-3-Phosphate Dehydrogenase, EC 1.2.1.12, 1.2.1.59
   Glyceraldehyde 3-phosphate + NAD+ + phosphate <-> 3-Phospho-D-glyceroyl phosphate + H+ + NADH  (cytosol)
   Genes: 1182656.3.2294_11.peg

8. Acylphosphatase, EC 3.6.1.7
   3-Phospho-D-glyceroyl phosphate + H2O -> 3-Phospho-D-glycerate + H+ + phosphate  (cytosol)
   Genes: A1S7_RS16125

9. Phosphoglycerate Kinase, EC 2.7.2.3
   3-Phospho-D-glycerate + ATP <-> 3-Phospho-D-glyceroyl phosphate + ADP  (cytosol)
   Genes: 1182656.3.3881_30.peg

10. Diphosphoglyceromutase, EC 5.4.2.4
   3-Phospho-D-glyceroyl phosphate <-> 2,3-bisphosphonato-D-glycerate(5-) + H+  (cytosol)
   Genes: A1S7_RS10090

11. Phosphoglycerate Mutase, EC 5.4.2.1, 5.4.2.11, 5.4.2.12
   D-Glycerate 2-phosphate <-> 3-Phospho-D-glycerate  (cytosol)
   Genes: 1182656.3.1439_33.peg or 1182656.3.693_33.peg

12. Fructose-Bisphosphatase, EC 3.1.3.11
   D-Fructose 1,6-bisphosphate + H2O -> D-Fructose 6-phosphate + phosphate  (cytosol)
   Genes: 1182656.3.3890_10.peg or 1182656.3.460_8.peg or 1182656.3.5080_10.peg

13. Glucose-6-Phosphate Isomerase, EC 5.3.1.9
   D-Glucose 6-phosphate <-> D-Fructose 6-phosphate  (cytosol)
   Genes: 1182656.3.207_27.peg

14. phosphoglucomutase, EC 5.4.2.2
   beta D-Glucose 1-phosphate <-> beta-D-glucose 6-phosphate  (cytosol)
   Genes: (A1S7_RS13855 or WP_000775770.1) or (WP_000775770.1 or A1S7_RS13855)

15. Phosphoglucomutase, EC 5.4.2.2, 5.4.2.5, 5.4.2.8
   D-Glucose 1-phosphate <-> D-Glucose 6-phosphate  (cytosol)
   Genes: (A1S7_RS17915 or WP_001295873.1) or (WP_000775770.1 or A1S7_RS13855)

16. Salicin 6 phosphate glucohydrolase, EC 3.2.1.86
   H2O + Salicin 6-phosphate -> 2-(Hydroxymethyl)phenol + beta-D-glucose 6-phosphate  (cytosol)
   Genes: (WP_000643260.1 or WP_001296350.1 or A1S7_RS06175 or WP_000078748.1 or A1S7_RS01720) or (WP_001296350.1 or WP_000078748.1 or A1S7_RS01720 or A1S7_RS06175 or WP_000643260.1)

17. Arbutin 6-phosphate glucohydrolase, EC 3.2.1.86
   Arbutin 6-phosphate + H2O -> D-Glucose 6-phosphate + Hydroquinone  (cytosol)
   Genes: WP_000643260.1 or WP_000078748.1 or A1S7_RS01720 or A1S7_RS06175 or WP_001296350.1

18. Arbutin 6-phosphate glucohydrolase, EC 3.2.1.86
   Arbutin 6-phosphate + H2O -> beta-D-glucose 6-phosphate + Hydroquinone  (cytosol)
   Genes: (WP_000643260.1 or A1S7_RS06175 or WP_000078748.1 or A1S7_RS01720 or WP_001296350.1) or (WP_001296350.1 or WP_000078748.1 or A1S7_RS06175 or A1S7_RS01720 or WP_000643260.1)

19. alpha-D-Hexose 1-phosphate 1,6-phosphomutase
   alpha-D-Hexose 1-phosphate <-> alpha-D-Hexose 6-phosphate  (cytosol)
   Genes: WP_000775770.1 or A1S7_RS13855

20. alcohol dehydrogenase (ethanol), EC 1.1.1.1, 1.1.1.71
   Ethanol + NAD+ <-> Acetaldehyde + H+ + NADH  (cytosol)
   Genes: (A1S7_RS00880 or WP_000234742.1 or WP_000646085.1 or A1S7_RS13410 or A1S7_RS26650 or WP_000737372.1 or A1S7_RS22060 or A1S7_RS19520 or WP_001058819.1 or A1S7_RS17975 or WP_000645210.1 or A1S7_RS14510 or A1S7_RS02380) or (WP_000645210.1 or A1S7_RS02380 or A1S7_RS14510 or WP_001058819.1 or A1S7_RS17975 or A1S7_RS19520 or A1S7_RS22060 or WP_000737372.1 or WP_000234742.1 or WP_000646085.1 or A1S7_RS26650 or A1S7_RS13410 or A1S7_RS00880)

21. Aldehyde Dehydrogenase (Acetaldehyde, NAD), EC 1.2.1.3, 1.2.1.5
   Acetaldehyde + H2O + NAD+ -> Acetate + 2 H+ + NADH  (cytosol)
   Genes: WP_000153502.1 or WP_001296522.1 or WP_001075703.1 or WP_000115931.1

22. Acetyl Coenzyme A Synthetase, EC 6.2.1.1
   Acetate + ATP + CoA -> Acetyl-CoA + AMP + Diphosphate  (cytosol)
   Genes: A1S7_RS23090 or WP_000078193.1

23. pyruvate dehydrogenase (dihydrolipoamide) reversible, EC 2.3.1.12
   S-Acetyldihydrolipoamide + CoA <-> Acetyl-CoA + dihydrolipoamide  (cytosol)
   Genes: A1S7_RS20605

24. pyruvate dehydrogenase (dihydrolipoamide dehydrogenase), EC 1.8.1.4
   dihydrolipoamide + NAD+ -> H+ + lipoamide + NADH  (cytosol)
   Genes: A1S7_RS20600 or A1S7_RS23205 or A1S7_RS20600 or A1S7_RS19635

25. aldehyde dehydrogenase D glyceraldehyde NAD
   D-Glyceraldehyde + H2O + NAD+ -> D-glycerate + 2 H+ + NADH  (cytosol)
   Genes: WP_000153502.1 or WP_001075703.1 or WP_001296522.1 or WP_000115931.1

26. 6-phospho-beta-glucosidase, EC 3.2.1.86
   6-Phospho-beta-D-glucosyl-(1,4)-D-glucose + H2O -> D-Glucose 6-phosphate + D-glucose  (cytosol)
   Genes: (A1S7_RS06175 or WP_000078748.1 or A1S7_RS01720 or WP_001296350.1 or WP_000643260.1) or (WP_000643260.1 or WP_001296350.1 or A1S7_RS06175 or WP_000078748.1 or A1S7_RS01720)

27. aldose 1-epimerase (glucose), reversible, EC 5.1.3.3
   beta D-glucose <-> D-glucose  (cytosol)
   Genes: (A1S7_RS00865 or A1S7_RS17620) or A1S7_RS17605

28. Hexokinase (D-Glucose:ATP), EC 2.7.1.1, 2.7.1.2
   ATP + D-glucose -> ADP + D-Glucose 6-phosphate + H+  (cytosol)
   Genes: A1S7_RS08485 or WP_000170355.1

29. Enolase, EC 4.2.1.11
   D-Glycerate 2-phosphate <-> H2O + Phosphoenolpyruvate  (cytosol)
   Genes: 1182656.3.3713_3.peg

30. Pyruvate Kinase, EC 2.7.1.40
   ADP + H+ + Phosphoenolpyruvate -> ATP + Pyruvate  (cytosol)
   Genes: 1182656.3.2504_36.peg or 1182656.3.2687_36.peg

31. L-Lactate Dehydrogenase, EC 1.1.1.27
   L-lactate + NAD+ <-> H+ + NADH + Pyruvate  (cytosol)
   Genes: A1S7_RS02310 or A1S7_RS02310

32. phosphoenolpyruvate synthase, EC 2.7.9.2
   ATP + H2O + Pyruvate -> AMP + 2 H+ + Phosphoenolpyruvate + phosphate  (cytosol)
   Genes: A1S7_RS12575 or WP_000069403.1

33. fructose-1-phosphate kinase, EC 2.7.1.56
   ATP + D-Fructose 1-phosphate -> ADP + D-Fructose 1,6-bisphosphate + H+  (cytosol)
   Genes: ((A1S7_RS09540 or WP_000091263.1) and unknown gene) or (WP_000053415.1 or A1S7_RS17615)

34. Glucose-1-phosphatase, irreversible
   D-Glucose 1-phosphate + H2O -> D-glucose + phosphate  (cytosol)
   Genes: A1S7_RS23635 or WP_000733499.1 or WP_001296610.1 or A1S7_RS16000

35. glucose-1-phosphate adenylyltransferase, EC 2.7.7.27
   ATP + D-Glucose 1-phosphate + H+ -> ADP alpha-D-glucoside(2-) + Diphosphate  (cytosol)
   Genes: (WP_000253971.1 or A1S7_RS03205) and unknown gene

36. ATPD-glucose 6-phosphotransferase, EC 2.7.1.1
   ATP + beta D-glucose -> ADP + beta-D-glucose 6-phosphate + H+  (cytosol)
   Genes: A1S7_RS08485 or WP_000170355.1

37. 3-Phospho-D-erythronate hydro-lyase
   3-Phospho-D-erythronate <-> H2O + Phosphoenol-4-deoxy-3-tetrulosonate  (cytosol)
   Genes: WP_001255589.1 or A1S7_RS09065

38. Phosphofructokinase, EC 2.7.1.11
   ATP + D-Tagatose 6-phosphate -> ADP + H+ + D-Tagatose 1,6-biphosphate  (cytosol)
   Genes: (unknown gene and (WP_000091263.1 or A1S7_RS09540)) or A1S7_RS00485 or WP_001260309.1 or (WP_000053415.1 or A1S7_RS17615)

Genes: WP_000643260.1, WP_001296350.1, A1S7_RS01720, WP_000078748.1, A1S7_RS06175, A1S7_RS23090, WP_000078193.1, A1S7_RS16125, WP_000775770.1, A1S7_RS13855, A1S7_RS00880, WP_000234742.1, WP_000646085.1, A1S7_RS13410, A1S7_RS26650, WP_000737372.1, A1S7_RS22060, A1S7_RS19520, WP_001058819.1, A1S7_RS17975, WP_000645210.1, A1S7_RS14510, A1S7_RS02380, WP_000153502.1, WP_001296522.1, WP_001075703.1, WP_000115931.1, A1S7_RS10090, 1182656.3.3713_3.peg, 1182656.3.3090_4.peg, 1182656.3.3880_5.peg, 1182656.3.4564_5.peg, 1182656.3.3890_10.peg, 1182656.3.460_8.peg, 1182656.3.5080_10.peg, A1S7_RS09540, WP_000091263.1, WP_000053415.1, A1S7_RS17615, A1S7_RS23635, WP_000733499.1, WP_001296610.1, A1S7_RS16000, WP_000789981.1, A1S7_RS23385, A1S7_RS00865, A1S7_RS17620, A1S7_RS17605, 1182656.3.2294_11.peg, WP_000253971.1, A1S7_RS03205, A1S7_RS08485, WP_000170355.1, A1S7_RS02310, A1S7_RS20605, A1S7_RS20600, A1S7_RS23205, A1S7_RS19635, WP_001255589.1, A1S7_RS09065, 1182656.3.2552_23.peg, 1182656.3.5071_22.peg, A1S7_RS00485, WP_001260309.1, 1182656.3.207_27.peg, 1182656.3.3881_30.peg, 1182656.3.1439_33.peg, 1182656.3.693_33.peg, A1S7_RS17915, WP_001295873.1, A1S7_RS12575, WP_000069403.1, 1182656.3.2504_36.peg, 1182656.3.2687_36.peg, 1182656.3.5074_45.peg